Carbapenem biosynthesis - Streptococcus gallolyticus subsp. gallolyticus ATCC 43143
KEGG pathway sgt00332
Organism: Streptococcus gallolyticus subsp. gallolyticus ATCC 43143 (Prokaryotes > Bacteria > Bacilli > Streptococcus)
The steps and any description are KEGG's general ones. This genome's genes are matched to them by orthology.
Class: Metabolism > Biosynthesis of other secondary metabolites

Carbapenems are broad-spectrum beta-lactam antibiotics, which are often considered as the antibiotics of last resort. A naturally occurring carbapenem, thienamycin, was first discovered in Streptomyces cattleya. This diagram shows how a simple carbapenem, carbapenem-3-carboxylate, is synthesized from malonyl-CoA and pyrroline-5-carboxylate. For structurally complex carbapenems, such as thienamycin, olivanic acid, epi-thienamycin and carbapenems of the OA-6129 group, uncertainty remains about the mechanism and timing for the inversion of the C-5 carbapenam bridgehead, the desaturation of the C-2/C-3 bond and the attachment of the C-2 and C-6 side chains.

Reactions:
L-Glutamate => L-Glutamyl 5-phosphate. ATP + L-Glutamate <=> ADP + L-Glutamyl 5-phosphate (R00239, EC 2.7.2.11). Catalysed by glutamate 5-kinase: proB (SGGB_0438).
L-Glutamyl 5-phosphate => L-Glutamate 5-semialdehyde. L-Glutamate 5-semialdehyde + Orthophosphate + NADP+ <=> L-Glutamyl 5-phosphate + NADPH + H+ (R03313, EC 1.2.1.41). Catalysed by glutamate-5-semialdehyde dehydrogenase: proA (SGGB_0439).
